AGORA2 Streptococcus pneumoniae G54: Phenylalanine metabolism
Organism: Streptococcus pneumoniae G54
12 reactions and 13 genes.

1. 3-deoxy-D-arabino-heptulosonate 7-phosphate synthetase (DDPA), EC 4.1.2.15
   D-Erythrose 4-phosphate + H2O + Phosphoenolpyruvate -> 2-Dehydro-3-deoxy-D-arabino-heptonate 7-phosphate + phosphate  (cytosol)
   Genes: (g.1878.peg.199 or g.1878.peg.511) and unknown genes

2. 3-dehydroquinate synthase (DHQS), EC 4.2.3.4
   2-Dehydro-3-deoxy-D-arabino-heptonate 7-phosphate -> 3-Dehydroquinate + phosphate  (cytosol)
   Genes: g.1878.peg.342

3. 3-dehydroquinate dehydratase, irreversible (DHQTi), EC 4.2.1.10
   3-Dehydroquinate -> 3-Dehydroshikimate + H2O  (cytosol)
   Genes: g.1878.peg.899

4. shikimate dehydrogenase (SHK3Dr), EC 1.1.1.25
   3-Dehydroshikimate + H+ + NADPH <-> NADP+ + Shikimate  (cytosol)
   Genes: g.1878.peg.799

5. shikimate kinase (SHKK), EC 2.7.1.71
   ATP + Shikimate -> ADP + H+ + Shikimate 5-phosphate  (cytosol)
   Genes: 512566.5.1369_1.peg

6. 3-phosphoshikimate 1-carboxyvinyltransferase (PSCVT), EC 2.5.1.19
   Phosphoenolpyruvate + Shikimate 5-phosphate <-> 5-O-(1-Carboxyvinyl)-3-phosphoshikimate + phosphate  (cytosol)
   Genes: 512566.5.1370_6.peg

7. chorismate synthase (CHORS), EC 4.2.3.5
   5-O-(1-Carboxyvinyl)-3-phosphoshikimate -> chorismate + phosphate  (cytosol)
   Genes: 512566.5.1373_9.peg

8. chorismate mutase (CHORM), EC 5.4.99.5
   chorismate -> Prephenate  (cytosol)
   Genes: 512566.5.1252_10.peg

9. L-arogenate:2-oxoglutarate aminotransferase (LARGNAT), EC 2.6.1.57
   L-Arogenate + Oxaloacetate <-> L-aspartate + Prephenate  (cytosol)
   Genes: 512566.5.1536_21.peg or 512566.5.38_18.peg

10. prephenate dehydratase (PPNDH), EC 4.2.1.51
   H+ + Prephenate -> CO2 + H2O + keto-phenylpyruvate  (cytosol)
   Genes: 512566.5.1368_13.peg

11. Phenylalanine Transaminase (PHETA1), EC 2.6.1.1, 2.6.1.42, 2.6.1.5, 2.6.1.57, 2.6.1.58, 2.6.1.9
   2-Oxoglutarate + L-phenylalanine <-> L-glutamate + keto-phenylpyruvate  (cytosol)
   Genes: 512566.5.1536_21.peg or 512566.5.38_18.peg

12. L-Phenylalanine Carboxy-Lyase (PHYCBOXL), EC 4.1.1.28, 4.1.1.53
   H+ + L-phenylalanine -> CO2 + 2-phenylethanamine  (cytosol)
   Genes: g.1878.peg.335